One subsystem of Path2Models BMID000000142717, a genome-scale metabolic model of Pseudomonas aeruginosa NCGM2.S1: 6 reactions and 14 genes.
The model assigns no subsystems; reactions are grouped by the KEGG pathway of their KEGG reaction, so a group may be only a fragment of its pathway. Arrows are two-way because the pipeline did not curate directions.

reaction | equation | compartment | EC | gene rule | PMID
L-glutamate:NAD+ oxidoreductase (deaminating) | H2O + NAD(+) + L-glutamate <-> H(+) + NADH(2-) + NH4(+) + 2-oxoglutarate | intracellular | 1.4.1.2, 1.4.1.3, 1.4.1.4 | NCGM2_4185 or NCGM2_1006 or NCGM2_0476 or NCGM2_0477 or NCGM2_5757 | -
Taurine, 2-oxoglutarate:O2 oxidoreductase (sulfite-forming) | CO(2) + ammonioacetaldehyde + succinate(2-) + HSO(3)(-) <-> 2-oxoglutarate + taurine + dioxygen | intracellular | 1.14.11.17 | NCGM2_0202 or NCGM2_3321 or NCGM2_5130 | -
(5-L-glutamyl)-peptide:taurine 5-glutamyltransferase | taurine + (5-L-Glutamyl)-peptide <-> a peptide + 5-Glutamyl-taurine | intracellular | 2.3.2.2 | NCGM2_0172 or NCGM2_2226 or NCGM2_5839 | -
L-Alanine:NAD+ oxidoreductase (deaminating) | H2O + L-alanine zwitterion + NAD(+) <-> H(+) + NADH(2-) + NH4(+) + pyruvate | intracellular | 1.4.1.1 | NCGM2_3933 | -
acetyl-CoA:phosphate acetyltransferase | CoA + acetyl phosphate(2-) <-> acetyl-CoA(4-) + phosphate | intracellular | 2.3.1.8 | NCGM2_1608 | -
ATP:acetate phosphotransferase | acetyl phosphate(2-) + ADP <-> acetate + ATP | intracellular | 2.7.2.1, 2.7.2.15 | NCGM2_1609 | -

Genes: NCGM2_4185, NCGM2_1006, NCGM2_0476, NCGM2_0477, NCGM2_5757, NCGM2_0202, NCGM2_3321, NCGM2_5130, NCGM2_1608, NCGM2_0172, NCGM2_2226, NCGM2_5839, NCGM2_1609, NCGM2_3933

Subsystem: Taurine and hypotaurine metabolism